A KEGG organism pathway
Organism: Francisella tularensis subsp. holarctica F92 (Prokaryotes > Bacteria > other Gammaproteobacteria > Francisella)
The steps and any description are KEGG's general ones. This genome's genes are matched to them by orthology.
Only part of this genome's gene assignments is listed here.

[Reactions]
* Ammonia => L-Glutamine. ATP + L-Glutamate + Ammonia <=> ADP + Orthophosphate + L-Glutamine (R00253, EC 6.3.1.2). Catalysed by glutamine synthetase: F92_10505.
* L-Glutamate <=> Ammonia. L-Glutamate + NADP+ + H2O <=> 2-Oxoglutarate + Ammonia + NADPH + H+ (R00248, EC 1.4.1.4). Catalysed by glutamate dehydrogenase (NADP+): F92_01455.
* CO2 => HCO3-. HCO3- + H+ <=> CO2 + H2O (R10092, EC 4.2.1.1). Catalysed by carbonic anhydrase: F92_04720.

This pathway is Nitrogen metabolism - Francisella tularensis subsp. holarctica F92.
KEGG pathway fts00910
Class: Metabolism > Energy metabolism
